Porphyromonas gingivalis W83 SEED model (ModelSEED/ProjectNotebooks): Folate Biosynthesis
Organism: Porphyromonas gingivalis W83
17 reactions and 10 genes.

1. 2'-Deoxyinosine-5'-triphosphate pyrophosphohydrolase (rxn02518), EC 3.6.1.19
   H2O + dITP => PPi + dIMP  (cytosol)
   Genes: peg.1456

2. Uridine triphosphate pyrophosphohydrolase (rxn00463), EC 3.6.1.8
   H2O + UTP => PPi + UMP  (cytosol)
   Genes: peg.1456

3. 2-Amino-4-hydroxy-6-(D-erythro-1,2,3-trihydroxypropyl)-7,8- (rxn02504), EC 4.1.2.25
   Dihydroneopterin <=> Glycolaldehyde + 6-hydroxymethyl dihydropterin  (cytosol)
   Genes: peg.1793

4. 2-Amino-4-hydroxy-6-hydroxymethyl-7,8-dihydropteridine:4- (rxn02200), EC 2.5.1.15
   ABEE + 6-hydroxymethyl dihydropterin <=> H2O + Dihydropteroate  (cytosol)
   Genes: peg.1361

5. 7,8-dihydropteroate:L-glutamate ligase (ADP-forming) (rxn01603), EC 6.3.2.12
   ATP + L-Glutamate + Dihydropteroate => ADP + Phosphate + H+ + Dihydrofolate  (cytosol)
   Genes: peg.402

6. 5,6,7,8-Tetrahydrofolate:NADP+ oxidoreductase (rxn00686), EC 1.5.1.3
   NADP + Tetrahydrofolate <=> NADPH + H+ + Dihydrofolate  (cytosol)
   Genes: peg.1764

7. Dihydrofolate:NADP+ oxidoreductase (rxn01602), EC 1.5.1.3
   NADP + Dihydrofolate <=> NADPH + H+ + Folate  (cytosol)
   Genes: peg.1764

8. ATP:2-amino-4-hydroxy-6-hydroxymethyl-7,8-dihydropteridine (rxn02503), EC 2.7.6.3
   ATP + 6-hydroxymethyl dihydropterin <=> AMP + 2-Amino-4-hydroxy-6-hydroxymethyl-7-8-dihydropteridinediphosphate  (cytosol)
   Genes: (peg.1321) or (peg.774)

9. 2-Amino-4-hydroxy-6-hydroxymethyl-7,8-dihydropteridine- (rxn02201), EC 2.5.1.15
   ABEE + 2-Amino-4-hydroxy-6-hydroxymethyl-7-8-dihydropteridinediphosphate => PPi + Dihydropteroate  (cytosol)
   Genes: peg.1361

10. 2'-Deoxyguanosine 5'-triphosphate pyrophosphohydrolase (rxn01351), EC 3.6.1.19
   H2O + dGTP => PPi + dGMP  (cytosol)
   Genes: peg.1456

11. 5,10-Methylenetetrahydrofolate:glycine hydroxymethyltransferase (rxn00692), EC 2.1.2.1
   H2O + Glycine + 5-10-Methylenetetrahydrofolate <=> L-Serine + Tetrahydrofolate  (cytosol)
   Genes: peg.36

12. Tetrahydrofolate:L-glutamate gamma-ligase (ADP-forming) (rxn00689), EC 6.3.2.17
   ATP + L-Glutamate + Tetrahydrofolate => ADP + Phosphate + H+ + THF-L-glutamate  (cytosol)
   Genes: peg.402

13. Formate:tetrahydrofolate ligase (ADP-forming) (rxn00690), EC 3.5.4.9
   ATP + Formate + Tetrahydrofolate <=> ADP + Phosphate + 10-Formyltetrahydrofolate  (cytosol)
   Genes: peg.1134

14. XTP pyrophosphohydrolase (rxn01962), EC 3.6.1.19
   H2O + XTP => PPi + XMP  (cytosol)
   Genes: peg.1456

15. 5,10-methylenetetrahydrofolate:NADP+ oxidoreductase (rxn00907), EC 1.5.1.5
   NADP + 5-10-Methylenetetrahydrofolate <=> NADPH + 5-10-Methenyltetrahydrofolate  (cytosol)
   Genes: peg.968

16. Guanosine 5'-triphosphate pyrophosphohydrolase (rxn00301), EC 3.6.1.8
   H2O + GTP => PPi + GMP  (cytosol)
   Genes: peg.1456

17. Inosine 5'-triphosphate pyrophosphohydrolase (rxn00514), EC 3.6.1.8
   H2O + ITP => PPi + IMP  (cytosol)
   Genes: peg.1456